AGORA2 Escherichia coli DEC2D: Squalene and cholesterol synthesis
Organism: Escherichia coli DEC2D
4 reactions and 8 genes.

1. Diphosphomevalonate Decarboxylase, Cytosol
   (R)-5-Diphosphomevalonate + ATP -> ADP + CO2 + Isopentenyl diphosphate + phosphate  (cytosol)
   Genes: WP_000137653.1

2. Isopentenyl-Diphosphate D-Isomerase, EC 5.3.3.2
   Isopentenyl diphosphate <-> Dimethylallyl diphosphate  (cytosol)
   Genes: BE94_RS07655 or WP_001192787.1

3. (2E,6E)-farnesyl-diphosphate diphosphate-lyase(alpha-farnesene-forming)
   Farnesyl diphosphate <-> alpha-Farnesene + Diphosphate  (cytosol)
   Genes: BE94_RS10170 or WP_000918470.1

4. Mevalonate Kinase (ATP) Cytosol
   ATP + (R)-mevalonate -> (R)-5-phosphonatomevalonate(3-) + ADP + H+  (cytosol)
   Genes: WP_001219313.1 or WP_000559088.1 or BE94_RS08165